One subsystem of shewanella_lactate_anaerobic_pyruvate (Paras119/omics_integration), a genome-scale metabolic model of Shewanella oneidensis MR-1: 11 reactions.
The model file names no subsystems; reactions are grouped by the subsystem or pathway that their identifiers have in BiGG, VMH, KEGG or MetaCyc, so a group may be only a fragment of its pathway.

1. L-serine ammonia-lyase, EC 4.3.1.17, 4.3.1.19
   NH3 + Pyruvate -> L-Serine  (cytosol)
   Rhea 19172, 19170; KEGG R00220; MetaNetX MNXR104339

2. 5,10-Methylenetetrahydrofolate:glycine hydroxymethyltransferase, EC 2.1.2.1
   L-Serine + Tetrahydrofolate -> H2O + Glycine + 5-10-Methylenetetrahydrofolate  (cytosol)
   Rhea 15484; KEGG R00945; MetaNetX MNXR139018, MNXR141852

3. Succinyl-CoA:glycine C-succinyl-transferase(decarboxylating), EC 2.3.1.37
   Glycine + H+ + Succinyl-CoA -> 5-Aminolevulinate + CoA + CO2  (cytosol)
   Rhea 12922, 12924; KEGG R00830; MetaNetX MNXR95695

4. L-serine hydro-lyase [adding 1-C-(indol-3-yl)glycerol 3-phosphate; L-tryptophan and glyceraldehyde-3-phosphate-forming], EC 4.2.1.20
   L-Serine + Indoleglycerol phosphate -> L-Tryptophan + H2O + Glyceraldehyde3-phosphate  (cytosol)
   Rhea 10533, 10535; KEGG R02722; MetaNetX MNXR104343

5. L-Serine:pyruvate aminotransferase, EC 2.6.1.51
   Pyruvate + L-Serine -> L-Alanine + Hydroxypyruvate  (cytosol)
   Rhea 22855; KEGG R00585; MetaNetX MNXR104504

6. D-Glycerate:NAD+ 2-oxidoreductase, EC 1.1.1.26, 1.1.1.81, 1.1.1.29
   H+ + NADH + Hydroxypyruvate -> Glycerate + NAD  (cytosol)
   Rhea 17907; KEGG R01388; MetaNetX MNXR100325, MNXR141813

7. ATP:(R)-glycerate 3-phosphotransferase, EC 2.7.1.31
   Glycerate + ATP -> ADP + 3-Phosphoglycerate + H+  (cytosol)
   Rhea 23517, 23519; KEGG R01514; MetaNetX MNXR141891, MNXR100328

8. ATP:L-aspartate 4-phosphotransferase, EC 2.7.2.4
   L-Aspartate + ATP -> 4-Phospho-L-aspartate + ADP  (cytosol)
   Rhea 23779; KEGG R00480; MetaNetX MNXR96085

9. L-Aspartate-4-semialdehyde:NADP+ oxidoreductase (phosphorylating), EC 1.2.1.11
   NADPH + 4-Phospho-L-aspartate + H+ -> Phosphate + NADP + L-Aspartate4-semialdehyde  (cytosol)
   Rhea 24287; KEGG R02291; MetaNetX MNXR96039

10. 3-Phosphoserine:2-oxoglutarate aminotransferase, EC 2.6.1.52
   2-Oxoglutarate + phosphoserine -> 3-Phosphonooxypyruvate + L-Glutamate  (cytosol)
   Rhea 14332; KEGG R04173; MetaNetX MNXR103225

11. 3-Phospho-D-glycerate:NAD+ 2-oxidoreductase, EC 1.1.1.95
   NADH + 3-Phosphonooxypyruvate + H+ -> NAD + 3-Phosphoglycerate  (cytosol)
   Rhea 12644; KEGG R01513; MetaNetX MNXR132639, MNXR102527

Subsystem: Glycine, serine and threonine metabolism